guanosine ribonucleotides de novo biosynthesis in an organism or community that the file does not name
Subsystem of C_beijerinckii_13821 (DriesClose/Validation-PaRMMoSaHN), a genome-scale metabolic model of an organism or community that the file does not name. It holds 19 reactions and 5 genes.

1. ATP:2'-deoxy-5-hydroxymethylcytidine-5'-diphosphate phosphotransferase (rxn00107_c0), EC 2.7.4.6
   ATP + 2'-Deoxy-5-hydroxymethylcytidine-5'-diphosphate <=> ADP + 2'-Deoxy-5-hydroxymethylcytidine-5'-triphosphate  (cytosol)
   Genes: EGBHEG_10225

2. ATP:UDP phosphotransferase (rxn00117_c0), EC 2.7.4.6
   ATP + UDP <=> ADP + UTP  (cytosol)
   Genes: EGBHEG_10225

3. ATP:GDP phosphotransferase (rxn00237_c0), EC 2.7.4.6
   ATP + GDP <=> ADP + GTP  (cytosol)
   Genes: EGBHEG_10225

4. ATP:nucleoside-diphosphate phosphotransferase (rxn00238_c0), EC 2.7.4.6
   ATP + NDP <=> ADP + NTP  (cytosol)
   Genes: EGBHEG_10225

5. ATP:CDP phosphotransferase (rxn00409_c0), EC 2.7.4.6
   ATP + CDP <=> ADP + CTP  (cytosol)
   Genes: EGBHEG_10225

6. ATP:IDP phosphotransferase (rxn00515_c0), EC 2.7.4.6
   ATP + IDP <=> ADP + ITP  (cytosol)
   Genes: EGBHEG_10225

7. IMP:NAD+ oxidoreductase (rxn00834_c0), EC 1.1.1.205, 1.2.1.14
   H2O + NAD + IMP <=> H+ + NADH + XMP  (cytosol)
   Genes: EGBHEG_01810 or EGBHEG_23420

8. Xanthosine-5'-phosphate:ammonia ligase (AMP-forming) (rxn00916_c0), EC 6.3.5.2, 6.3.4.1
   NH3 + ATP + XMP => PPi + 3 H+ + AMP + GMP  (cytosol)
   Genes: EGBHEG_23415

9. ATP:GMP phosphotransferase (rxn00239_c0), EC 2.7.4.8
   H+ + ATP + GMP <=> ADP + GDP  (cytosol)
   Genes: EGBHEG_19370

10. Xanthosine-5'-phosphate:L-glutamine amido-ligase (AMP-forming) (rxn00917_c0), EC 6.3.5.2, 6.3.4.1
   H2O + ATP + L-Glutamine + XMP => PPi + 3 H+ + L-Glutamate + AMP + GMP  (cytosol)
   Genes: EGBHEG_23415

11. ATP:dADP phosphotransferase (rxn00839_c0), EC 2.7.4.6
   ATP + dADP <=> ADP + dATP  (cytosol)
   Genes: EGBHEG_10225

12. ATP:(d)GMP phosphotransferase (rxn01509_c0), EC 2.7.4.8
   H+ + ATP + dGMP <=> ADP + dGDP  (cytosol)
   Genes: EGBHEG_19370

13. ATP:dGDP phosphotransferase (rxn01353_c0), EC 2.7.4.6
   ATP + dGDP <=> ADP + dGTP  (cytosol)
   Genes: EGBHEG_10225

14. ATP:dTDP phosphotransferase (rxn01512_c0), EC 2.7.4.6
   ATP + dTDP <=> ADP + TTP  (cytosol)
   Genes: EGBHEG_10225

15. ATP:dCDP phosphotransferase (rxn01673_c0), EC 2.7.4.6
   ATP + dCDP <=> ADP + dCTP  (cytosol)
   Genes: EGBHEG_10225

16. ATP:dUDP phosphotransferase (rxn01678_c0), EC 2.7.4.6
   ATP + dUDP <=> ADP + dUTP  (cytosol)
   Genes: EGBHEG_10225

17. ATP:dIDP phosphotransferase (rxn02517_c0), EC 2.7.4.6
   ATP + dIDP <=> ADP + dITP  (cytosol)
   Genes: EGBHEG_10225

18. 6-thioinosine 5'-monophosphate:NAD+ oxidoreductase (rxn11768_c0), EC 1.1.1.205, 1.2.1.14
   H2O + NAD + 6-Thioinosine 5'-monophosphate <=> H+ + NADH + 6-Thioxanthine 5'-monophosphate  (cytosol)
   Genes: EGBHEG_01810 or EGBHEG_23420

19. 6-thioxanthine 5'-monophosphate:L-glutamine amido-ligase (AMP-forming) (rxn11772_c0), EC 6.3.5.2, 6.3.4.1
   H2O + ATP + L-Glutamine + 6-Thioxanthine 5'-monophosphate => PPi + 3 H+ + L-Glutamate + AMP + 6-Thioguanosine monophosphate  (cytosol)
   Genes: EGBHEG_23415